Glutathione metabolism in Thioalkalivibrio sp. (strain HL-EbGR7)
Subsystem of Path2Models BMID000000141449, a genome-scale metabolic model of Thioalkalivibrio sp. (strain HL-EbGR7). It holds 19 reactions and 24 genes.
The model assigns no subsystems; reactions are grouped by the KEGG pathway of their KEGG reaction, so a group may be only a fragment of its pathway. Arrows are two-way because the pipeline did not curate directions.

- CO(2) + D-ribulose 5-phosphate(2-) + NADPH <-> 6-phosphonatooxy-D-gluconate + NADP(+) in the intracellular. 6-phospho-D-gluconate:NADP+ 2-oxidoreductase (decarboxylating) (EC 1.1.1.-, 1.1.1.44), encoded by Tgr7_0873 or MetaCyc_GH5B_876_MONOMER.
- H(+) + 6-O-phosphono-D-glucono-1,5-lactone + NADPH <-> NADP(+) + beta-D-glucose 6-phosphate(2-) in the intracellular. D-glucose-6-phosphate:NADP+ 1-oxidoreductase (EC 1.1.1.49), encoded by Tgr7_0872 or MetaCyc_GH5B_875_MONOMER.
- CO(2) + 2-oxoglutarate + NADPH <-> NADP(+) + isocitrate(3-) in the intracellular. Isocitrate:NADP+ oxidoreductase (decarboxylating) (EC 1.1.1.42), encoded by Tgr7_1840.
- H(+) + glutathione disulfide(2-) + NADPH <-> NADP(+) + 2 glutathione in the intracellular. glutathione:NADP+ oxidoreductase (EC 1.6.4.2, 1.8.1.7), encoded by Tgr7_0127 or MetaCyc_GH5B_127_MONOMER.
- hydrogen peroxide + 2 glutathione <-> glutathione disulfide(2-) + 2 H2O in the intracellular. glutathione:hydrogen-peroxide oxidoreductase (EC 1.11.1.9), encoded by Tgr7_1391 or MetaCyc_GH5B_1412_MONOMER.
- lipid + glutathione disulfide(2-) + 2 H2O <-> alkyl hydroperoxide + 2 glutathione in the intracellular. glutathione:lipid-hydroperoxide oxidoreductase (EC 1.11.1.12), encoded by MetaCyc_GH5B_1412_MONOMER.
- H(+) + glutathione + ADP + phosphate <-> glycine + ATP + L-gamma-glutamyl-L-cysteinate(1-) in the intracellular. gamma-L-glutamyl-L-cysteine:glycine ligase (ADP-forming) (EC 6.3.2.3), encoded by Tgr7_2905 or MetaCyc_GH5B_2951_MONOMER.
- H(+) + L-gamma-glutamyl-L-cysteinate(1-) + ADP + phosphate <-> ATP + L-cysteine zwitterion + L-glutamate in the intracellular. L-glutamate:L-cysteine gamma-ligase (ADP-forming) (EC 6.3.2.2), encoded by Tgr7_0696 or MetaCyc_GH5B_698_MONOMER.
- H2O + L-cysteinylglycine <-> glycine + L-cysteine zwitterion in the intracellular. L-cysteinylglycine dipeptidase (EC 3.4.11.1, 3.4.11.2, 3.4.11.23, 3.4.13.-, 3.4.13.18, 3.4.13.3), encoded by Tgr7_0714 or Tgr7_1858 or Tgr7_2140 or MetaCyc_GH5B_716_MONOMER.
- H2O + R-S-Cysteinylglycine <-> S-alkyl-L-cysteine + glycine in the intracellular. R04951 (EC 3.4.11.1, 3.4.11.2, 3.4.11.23, 3.4.13.-), encoded by Tgr7_0714 or Tgr7_1858 or Tgr7_2140.
- H2O + R-S-Glutathione <-> H(+) + R-S-Cysteinylglycine + L-glutamate in the intracellular. (5-Glutamyl)-peptide:amino-acid 5-glutamyltransferase (EC 2.3.2.2), encoded by Tgr7_0300.
- H2O + glutathione <-> L-cysteinylglycine + L-glutamate in the intracellular. glutathione gamma-glutamylaminopeptidase (EC 2.3.2.2, 3.4.11.4, 3.4.19.13), encoded by Tgr7_0300.
- H(+) + an L-amino acid + glutathione <-> 5-L-glutamyl amino acid + L-cysteinylglycine in the intracellular. glutathione:L-amino-acid 5-glutamyltransferase (EC 2.3.2.2), encoded by Tgr7_0300 or MetaCyc_GH5B_300_MONOMER.
- H(+) + an L-amino acid + 5-oxo-L-prolinate <-> 5-L-glutamyl amino acid in the intracellular. (5-L-Glutamyl)-L-amino-acid 5-glutamyltransferase (cyclizing) (EC 2.3.2.4), no gene assigned.
- 2 H2O + ATP + 5-oxo-L-prolinate <-> H(+) + ADP + L-glutamate + phosphate in the intracellular. 5-oxo-L-proline amidohydrolase (ATP-hydrolysing) (EC 3.5.2.9), encoded by MetaCyc_GH5B_321_MONOMER or MetaCyc_GH5B_2506_MONOMER.
- hexyl group + R-S-Glutathione <-> glutathione + RX in the intracellular. RX:glutathione R-transferase (EC 2.5.1.18), encoded by Tgr7_0885.
- H(+) + 5'-S-methyl-5'-thioadenosine + spermine(4+) <-> spermidine(3+) + S-adenosylmethioninaminium in the intracellular. S-adenosylmethioninamine:spermidine 3-aminopropyltransferase (EC 2.5.1.16, 2.5.1.22), encoded by Tgr7_3123 or MetaCyc_GH5B_3172_MONOMER.
- H(+) + spermidine(3+) + 5'-S-methyl-5'-thioadenosine <-> putrescine + S-adenosylmethioninaminium in the intracellular. S-adenosylmethioninamine:putrescine 3-aminopropyltransferase (EC 2.5.1.16), encoded by Tgr7_3123 or MetaCyc_GH5B_3172_MONOMER.
- H(+) + 5'-S-methyl-5'-thioadenosine + aminopropylcadaverine <-> S-adenosylmethioninaminium + cadaverine in the intracellular. S-adenosylmethioninamine:cadaverine 3-aminopropyltransferase (EC 2.5.1.16), encoded by Tgr7_3123.

Genes: Tgr7_0873, MetaCyc_GH5B_876_MONOMER, Tgr7_0872, MetaCyc_GH5B_875_MONOMER, Tgr7_3123, MetaCyc_GH5B_3172_MONOMER, Tgr7_0714, Tgr7_1858, Tgr7_2140, Tgr7_0300, Tgr7_1391, MetaCyc_GH5B_1412_MONOMER, Tgr7_1840, Tgr7_2905, MetaCyc_GH5B_2951_MONOMER, Tgr7_0696, MetaCyc_GH5B_698_MONOMER, MetaCyc_GH5B_716_MONOMER, MetaCyc_GH5B_300_MONOMER, Tgr7_0885, Tgr7_0127, MetaCyc_GH5B_127_MONOMER, MetaCyc_GH5B_321_MONOMER, MetaCyc_GH5B_2506_MONOMER